One subsystem of EMBL GEMs Anaerobiospirillum succiniciproducens DSM 6400, a genome-scale metabolic model of Anaerobiospirillum succiniciproducens DSM 6400: 15 reactions and 10 genes.
The model file names no subsystems; reactions are grouped by the subsystem or pathway that their identifiers have in BiGG, VMH, KEGG or MetaCyc, so a group may be only a fragment of its pathway.

- H+ + 2 Pyruvate => (S)-2-Acetolactate + CO2 in the cytosol. Acetolactate synthase (EC 2.2.1.6), encoded by ilvB [WP_027939043_1] and ilvN [WP_027939044_1].
- (R)-2,3-Dihydroxy-3-methylbutanoate + NADP+ <=> (S)-2-Acetolactate + H+ + NADPH in the cytosol. Ketol-acid reductoisomerase (2,3-dihydroxy-3-methylbutanoate) (EC 1.1.1.86), encoded by ilvC [WP_027939042_1].
- (R)-2,3-Dihydroxy-3-methylbutanoate => 3-Methyl-2-oxobutanoate + H2O in the cytosol. Dihydroxy-acid dehydratase (2,3-dihydroxy-3-methylbutanoate) (EC 4.2.1.9), encoded by ilvD [WP_027940445_1].
- 3-Methyl-2-oxobutanoate + Acetyl-CoA + H2O => 3-Carboxy-3-hydroxy-4-methylpentanoate + CoA + H+ in the cytosol. 2-isopropylmalate synthase (EC 2.3.3.13), encoded by leuA [WP_084281793_1].
- 2-Isopropylmaleate + H2O <=> 3-Carboxy-3-hydroxy-4-methylpentanoate in the cytosol. 2-isopropylmalate hydratase (EC 4.2.1.33), encoded by leuD [WP_027940441_1] and leuC [WP_027940442_1].
- 2-Oxoglutarate + L-Valine <=> 3-Methyl-2-oxobutanoate + L-Glutamate in the cytosol. Valine transaminase (EC 2.6.1.6), encoded by H524_RS0112680 [WP_027940444_1].
- 2-Oxoglutarate + L-Isoleucine <=> (S)-3-Methyl-2-oxopentanoate + L-Glutamate in the cytosol. Isoleucine transaminase (EC 2.6.1.42), encoded by H524_RS0112680 [WP_027940444_1].
- 4-Methyl-2-oxopentanoate + L-Glutamate => 2-Oxoglutarate + L-Leucine in the cytosol. Leucine transaminase (irreversible) (EC 2.6.1.67), encoded by H524_RS0112680 [WP_027940444_1].
- 3-Carboxy-2-hydroxy-4-methylpentanoate + NAD+ => 3-Carboxy-4-methyl-2-oxopentanoate + H+ + NADH in the cytosol. 3-isopropylmalate dehydrogenase (EC 1.1.1.85), encoded by leuB [WP_027940443_1].
- 3-Carboxy-4-methyl-2-oxopentanoate + H+ => 4-Methyl-2-oxopentanoate + CO2 in the cytosol. 2-Oxo-4-methyl-3-carboxypentanoate decarboxylation (EC 1.1.1.85), encoded by leuB [WP_027940443_1] (can also be spontaneous).
- 3-Carboxy-2-hydroxy-4-methylpentanoate <=> 2-Isopropylmaleate + H2O in the cytosol. 3-isopropylmalate dehydratase (EC 4.2.1.33), encoded by leuD [WP_027940441_1] and leuC [WP_027940442_1].
- L-Threonine => 2-Oxobutanoate + Ammonium in the cytosol. L-threonine deaminase (EC 4.3.1.19), encoded by ilvA [WP_027939937_1].
- 2-Oxobutanoate + H+ + Pyruvate => (S)-2-Aceto-2-hydroxybutanoate + CO2 in the cytosol. 2-aceto-2-hydroxybutanoate synthase (EC 2.2.1.6), encoded by ilvB [WP_027939043_1] and ilvN [WP_027939044_1].
- (S)-2-Aceto-2-hydroxybutanoate + H+ + NADPH <=> (R)-2,3-Dihydroxy-3-methylpentanoate + NADP+ in the cytosol. Ketol-acid reductoisomerase (2-Acetolactate) (EC 1.1.1.86), encoded by ilvC [WP_027939042_1].
- (R)-2,3-Dihydroxy-3-methylpentanoate => (S)-3-Methyl-2-oxopentanoate + H2O in the cytosol. Dihydroxy-acid dehydratase (2,3-dihydroxy-3-methylpentanoate) (EC 4.2.1.9), encoded by ilvD [WP_027940445_1].

Genes: ilvB, ilvN, ilvD, H524_RS0112680, leuB, leuD, leuC, leuA, ilvC, ilvA

Subsystem: Valine, leucine, and isoleucine metabolism